AGORA2 Staphylococcus aureus subsp aureus JKD6159: Pyrimidine synthesis
Organism: Staphylococcus aureus subsp aureus JKD6159
23 reactions and 14 genes.

1. Carbamoyl-Phosphate Synthase (Glutamine-Hydrolysing), EC 6.3.5.5
   2 ATP + L-glutamine + Water + Bicarbonate => 2 ADP + Carbamoyl phosphate + L-glutamate + 2 proton + hydrogenphosphate  (cytosol)
   Genes: 869816.3.1115_4.peg or 869816.3.1116_1.peg

2. aspartate carbamoyltransferase, EC 2.1.3.2
   L-aspartate + Carbamoyl phosphate => N-Carbamoyl-L-aspartate + proton + hydrogenphosphate  (cytosol)
   Genes: 869816.3.1113_5.peg

3. Dihydroorotase, EC 3.5.2.3
   (S)-dihydroorotate + Water <=> N-Carbamoyl-L-aspartate + proton  (cytosol)
   Genes: 869816.3.1114_6.peg

4. CTP Synthase (Glutamine), EC 6.3.4.2
   ATP + L-glutamine + Water + UTP => ADP + CTP + L-glutamate + 2 proton + hydrogenphosphate  (cytosol)
   Genes: 869816.3.2140_19.peg

5. dihydoorotic acid dehydrogenase (quinone8), EC 1.3.5.2
   (S)-dihydroorotate + Ubiquinone-8 => Orotate + Ubiquinol-8  (cytosol)
   Genes: 869816.3.2618_7.peg

6. Orotidine-5-phosphate pyrophosphate phosphoribosyltransferase, EC 2.4.2.10
   Orotate + 5-Phospho-alpha-D-ribose 1-diphosphate => Orotidine 5-phosphate + Diphosphate  (cytosol)
   Genes: 869816.3.1118_13.peg

7. Orotidine-5-Phosphate Decarboxylase, EC 4.1.1.23
   proton + Orotidine 5-phosphate => Carbon dioxide + UMP  (cytosol)
   Genes: 869816.3.1117_14.peg

8. dihydroorotic acid (menaquinone-8), EC 1.3.5.2
   (S)-dihydroorotate + Menaquinone 8 => Menaquinol 8 + Orotate  (cytosol)
   Genes: 869816.3.2618_7.peg

9. Uridine Kinase (ATP:Uridine), EC 2.7.1.213, 2.7.1.48
   ATP + Uridine => ADP + proton + UMP  (cytosol)
   Genes: SAA6159_RS08180

10. cytidine kinase (dCTP:Cytidine), EC 2.7.1.48
   Cytidine + dCTP => CMP + dCDP + proton  (cytosol)
   Genes: SAA6159_RS08180

11. cytidine kinase (dUTP:Cytidine), EC 2.7.1.48
   Cytidine + dUTP => CMP + dUDP + proton  (cytosol)
   Genes: SAA6159_RS08180

12. cytidine kinase (dATP:Cytidine), EC 2.7.1.48
   Cytidine + dATP => CMP + dADP + proton  (cytosol)
   Genes: SAA6159_RS08180

13. cytidine kinase (dGTP:Cytidine), EC 2.7.1.48
   Cytidine + dGTP => CMP + dGDP + proton  (cytosol)
   Genes: SAA6159_RS08180

14. cytidine kinase (dTTP:Cytidine), EC 2.7.1.48
   Cytidine + dTTP => CMP + dTDP + proton  (cytosol)
   Genes: SAA6159_RS08180

15. uridine kinase (GTP:Uridine), EC 2.7.1.48
   GTP + Uridine => GDP + proton + UMP  (cytosol)
   Genes: SAA6159_RS08180

16. uridine kinase (ITP:Uridine), EC 2.7.1.48
   ITP(3-) + Uridine => proton + IDP(3-) + UMP  (cytosol)
   Genes: SAA6159_RS08180

17. uridine kinase (UTP:Uridine), EC 2.7.1.48
   Uridine + UTP => proton + UDP + UMP  (cytosol)
   Genes: SAA6159_RS08180

18. uridine kinase (dCTP:Uridine), EC 2.7.1.48
   dCTP + Uridine => dCDP + proton + UMP  (cytosol)
   Genes: SAA6159_RS08180

19. uridine kinase (dUTP:Uridine), EC 2.7.1.48
   dUTP + Uridine => dUDP + proton + UMP  (cytosol)
   Genes: SAA6159_RS08180

20. uridine kinase (dATP:Uridine), EC 2.7.1.48
   dATP + Uridine => dADP + proton + UMP  (cytosol)
   Genes: SAA6159_RS08180

21. uridine kinase (dGTP:Uridine), EC 2.7.1.48
   dGTP + Uridine => dGDP + proton + UMP  (cytosol)
   Genes: SAA6159_RS08180

22. uridine kinase (dTTP:Uridine), EC 2.7.1.48
   dTTP + Uridine => dTDP + proton + UMP  (cytosol)
   Genes: SAA6159_RS08180

23. yUMP synthetase, EC 4.2.1.70
   alpha-D-Ribose 5-phosphate + uracil <=> Water + Pseudouridine 5-phosphate  (cytosol)
   Genes: (SAA6159_RS11505 and SAA6159_RS06005) or (unknown gene and SAA6159_RS05605 and unknown gene and SAA6159_RS08910 and SAA6159_RS07555 and unknown gene)

Genes: 869816.3.1113_5.peg, 869816.3.1115_4.peg, 869816.3.1116_1.peg, 869816.3.2140_19.peg, 869816.3.2618_7.peg, 869816.3.1114_6.peg, 869816.3.1117_14.peg, 869816.3.1118_13.peg, SAA6159_RS08180, SAA6159_RS11505, SAA6159_RS06005, SAA6159_RS05605, SAA6159_RS08910, SAA6159_RS07555